CMP-8-amino-3,8-dideoxy-D-manno-octulosonate biosynthesis in an organism or community that the file does not name
Subsystem of agita_genomic (mishakula-group/Dechloromonas_agitata_GSM), a genome-scale metabolic model of an organism or community that the file does not name. It holds 3 reactions and 2 genes.

1. D-arabinose-5-phosphate aldose-ketose-isomerase (A5PISO), EC 5.3.1.13
   D-Arabinose5-phosphate-c0 ⇌ D-Ribulose5-phosphate-c0  (cytosol)
   Genes: NZ_KI912532_1_1748497_1747538

2. phosphoenolpyruvate:D-arabinose-5-phosphate C-(1-carboxyvinyl)transferase (phosphate-hydrolysing, 2-carboxy-2-oxoethyl-forming) (rxn02331_c0), EC 2.5.1.55, 4.1.2.16
   H2O-c0 + Phosphoenolpyruvate-c0 + D-Arabinose5-phosphate-c0 → Phosphate-c0 + 3-Deoxy-D-manno-octulosonate8-phosphate-c0  (cytosol)
   Genes: NZ_KI912532_1_2788798_2787971

3. 3-Deoxy-D-manno-octulosonate-8-phosphate 8-phosphohydrolase (rxn02404_c0), EC 3.1.3.45
   H2O-c0 + 3-Deoxy-D-manno-octulosonate8-phosphate-c0 → Phosphate-c0 + KDO  (cytosol)

Genes: NZ_KI912532_1_1748497_1747538, NZ_KI912532_1_2788798_2787971